Path2Models BMID000000140918: Histidine metabolism
Organism: Symbiobacterium thermophilum (strain T / IAM 14863)
17 reactions and 29 genes.
The model assigns no subsystems; reactions are grouped by the KEGG pathway of their KEGG reaction, so a group may be only a fragment of its pathway. Arrows are two-way because the pipeline did not curate directions.

- H(+) + H2O + 4-Imidazolone-5-propanoate <-> H(+) + N-formimidoyl-L-glutamate(1-) in the intracellular. 4-imidazolone-5-propanoate amidohydrolase (EC 3.5.2.7), encoded by STH3191 or MetaCyc_GJMM_3295_MONOMER.
- L-glutamate + 5-formimidoyltetrahydrofolate(2-) <-> N-formimidoyl-L-glutamate(1-) + (6S)-5,6,7,8-tetrahydrofolate in the intracellular. 5-Formiminotetrahydrofolate:L-glutamate N-formiminotransferase (EC 2.1.2.5, 4.3.1.4), encoded by STH3192 or MetaCyc_GJMM_3296_MONOMER.
- H2O + N-formimidoyl-L-glutamate(1-) <-> formamide + L-glutamate in the intracellular. N-Formimino-L-glutamate formiminohydrolase (EC 3.5.3.8), encoded by STH3192 or MetaCyc_GJMM_34_MONOMER.
- 3-(imidazol-4-yl)-2-oxopropyl phosphate(2-) + L-glutamate <-> L-histidinol phosphate(1-) + 2-oxoglutarate in the intracellular. 5-Amino-2-oxopentanoate:2-oxoglutarate aminotransferase (EC 2.6.1.9), encoded by STH2831 or MetaCyc_GJMM_1995_MONOMER or MetaCyc_GJMM_2932_MONOMER.
- H(+) + H2O + 4-oxoglutaramate <-> H(+) + NH4(+) + 2-oxoglutarate in the intracellular. R00270, no gene assigned.
- NH4(+) + trans-urocanate <-> L-histidine zwitterion in the intracellular. L-histidine ammonia-lyase (urocanate-forming) (EC 4.3.1.3), encoded by STH3194 or MetaCyc_GJMM_3298_MONOMER.
- H2O + L-histidinal + NAD(+) <-> 2 H(+) + NADH(2-) + L-histidine zwitterion in the intracellular. L-histidinal:NAD+ oxidoreductase (EC 1.1.1.23), encoded by STH2837 or MetaCyc_GJMM_2938_MONOMER.
- H(+) + NADH(2-) + L-histidinal <-> L-histidinol(1+) + NAD(+) in the intracellular. L-Histidinol:NAD+ oxidoreductase (EC 1.1.1.23), encoded by STH2837 or MetaCyc_GJMM_2938_MONOMER.
- L-histidinol(1+) + phosphate <-> L-histidinol phosphate(1-) + H2O in the intracellular. L-Histidinol-phosphate phosphohydrolase (EC 3.1.3.15), encoded by STH2574 or MetaCyc_GJMM_2656_MONOMER.
- H(+) + D-erythro-1-(imidazol-4-yl)glycerol 3-phosphate(2-) + 5-amino-1-(5-phospho-D-ribosyl)imidazole-4-carboxamide(2-) + L-glutamate <-> 5-[(5-phospho-1-deoxy-D-ribulos-1-ylimino)methylamino]-1-(5-phospho-D-ribosyl)imidazole-4-carboxamide + L-glutamine zwitterion in the intracellular. R04558 (EC 2.4.2.-, 4.1.3.-), encoded by STH2833 or STH2835 or MetaCyc_GJMM_2934_MONOMER or MetaCyc_GJMM_2936_MONOMER.
- 1-(5-phospho-D-ribosyl)-5-[(5-phospho-D-ribosylamino)methylideneamino]imidazole-4-carboxamide(4-) <-> 5-[(5-phospho-1-deoxy-D-ribulos-1-ylimino)methylamino]-1-(5-phospho-D-ribosyl)imidazole-4-carboxamide in the intracellular. N-(5'-Phospho-D-ribosylformimino)-5-amino-1- (5''-phospho-D-ribosyl)-4-imidazolecarboxamide ketol-isomerase (EC 5.3.1.16), encoded by STH2834 or MetaCyc_GJMM_2935_MONOMER.
- H(+) + 4-Imidazolone-5-propanoate <-> H(+) + H2O + trans-urocanate in the intracellular. 4,5-Dihydro-4-oxo-5-imidazolepropanoate hydro-lyase (EC 4.2.1.49), encoded by STH3193 or MetaCyc_GJMM_3297_MONOMER.
- ATP + 5-phosphoribosyl diphosphate <-> diphosphate(3-) + 1-(5-phospho-D-ribosyl)-ATP in the intracellular. 1-(5-phospho-D-ribosyl)-ATP:diphosphate phospho-alpha-D-ribosyl-transferase (EC 2.4.2.17), encoded by STH2838 or STH2839 or MetaCyc_GJMM_2939_MONOMER.
- H(+) + diphosphate(3-) + 1-(5-phosphoribosyl)-5'-AMP <-> 1-(5-phospho-D-ribosyl)-ATP + H2O in the intracellular. Phosphoribosyl-ATP pyrophosphohydrolase (EC 3.6.1.31), encoded by STH2832 or MetaCyc_GJMM_2933_MONOMER.
- 3-(imidazol-4-yl)-2-oxopropyl phosphate(2-) + H2O <-> D-erythro-1-(imidazol-4-yl)glycerol 3-phosphate(2-) in the intracellular. D-erythro-1-(Imidazol-4-yl)glycerol 3-phosphate hydro-lyase (EC 4.2.1.19), encoded by STH2836 or MetaCyc_GJMM_2937_MONOMER.
- 1-(5-phospho-D-ribosyl)-5-[(5-phospho-D-ribosylamino)methylideneamino]imidazole-4-carboxamide(4-) <-> 1-(5-phosphoribosyl)-5'-AMP + H2O in the intracellular. 1-(5-phospho-D-ribosyl)-AMP 1,6-hydrolase (EC 3.5.4.19), encoded by STH2832 or MetaCyc_GJMM_2933_MONOMER.
- H(+) + H2O + 4-Imidazolone-5-propanoate <-> H(+) + formyl-isoglutamine in the intracellular. R04282, no gene assigned.